One subsystem of Clostridium_sp_M62 (aitorres2/Analysis-of-Metabolic-Interactions-in-a-Synthetic-Consortium-Including-Butyrogenic-Gut-Microbes), a genome-scale metabolic model of an organism or community that the file does not name: 7 reactions and 3 genes.

- H2O + L-Cysteine → H+ + Pyruvate + NH3 + H2S in the cytosol. L-Cysteine hydrogen-sulfide-lyase (deaminating; pyruvate-forming) (EC 4.4.1.13, 4.4.1.6, 4.4.1.8), encoded by contig_11_61739_62878 or contig_21_89334_88171 or contig_4_139240_138014.
- H2O + L-Cystine ⇌ Pyruvate + NH3 + Thiocysteine in the cytosol. L-Cystine L-Cysteine-lyase (deaminating) (EC 4.4.1.13, 4.4.1.6, 4.4.1.8), encoded by contig_11_61739_62878 or contig_21_89334_88171 or contig_4_139240_138014.
- H2O + Cystathionine → Pyruvate + NH3 + Homocysteine in the cytosol. Cystathionine L-homocysteine-lyase (deaminating) (EC 4.4.1.13, 4.4.1.6, 4.4.1.8), encoded by contig_11_61739_62878 or contig_21_89334_88171 or contig_4_139240_138014.
- H2O + Selenocystathionine → Pyruvate + NH3 + Selenohomocysteine in the cytosol. Selenocystathionine L-homocysteine-lyase (deaminating) (EC 4.4.1.13, 4.4.1.6, 4.4.1.8), encoded by contig_11_61739_62878 or contig_21_89334_88171 or contig_4_139240_138014.
- H2O + H+ + S-Alkyl-L-cysteine → Pyruvate + NH3 + Alkyl thiol in the cytosol. S-Alkyl-L-cysteine alkylthiol-lyase (deaminating) (EC 4.4.1.13, 4.4.1.6, 4.4.1.8), encoded by contig_11_61739_62878 or contig_21_89334_88171 or contig_4_139240_138014.
- H2O + H+ + S-Aryl-L-cysteine → Pyruvate + NH3 + RSH in the cytosol. RS-CH2-CH(NH3+)COO- thiol-lyase (deaminating) (EC 4.4.1.13, 4.4.1.6, 4.4.1.8), encoded by contig_11_61739_62878 or contig_21_89334_88171 or contig_4_139240_138014.
- H2O + (2R)-2-azaniumyl-4-{[(2R)-2-azaniumyl-2-carboxylatoethyl]sulfanyl}butanoate → Pyruvate + NH3 + Homocysteine in the cytosol. L-cystathionine L-homocysteine-lyase (deaminating; pyruvate-forming) (EC 4.4.1.13, 4.4.1.6, 4.4.1.8), encoded by contig_11_61739_62878 or contig_21_89334_88171 or contig_4_139240_138014.

Subsystem: glucosinolate biosynthesis from phenylalanine